1235790.0 (lanl/friendlyNets): Galactose metabolism
Organism: Eubacterium sp. 14-2
12 reactions and 15 genes.
The model file names no subsystems; reactions are grouped by the subsystem or pathway that their identifiers have in BiGG, VMH, KEGG or MetaCyc, so a group may be only a fragment of its pathway.

1. ATP:D-tagatose-6-phosphate 1-phosphotransferase (rxn02314_c0), EC 2.7.1.11, 2.7.1.144, 2.7.1.56
   D-Tagatose 6-phosphate + ATP -> D-Tagatose 1,6-biphosphate + ADP + H+  (cytosol)
   Genes: EOT27515.1 or EOT22462.1 or EOT24270.1

2. UDPglucose 4-epimerase (rxn00214_c0), EC 5.1.3.2
   UDP-glucose <-> UDP-galactose  (cytosol)
   Genes: EOT24248.1 or EOT23618.1 or EOT23605.1 or EOT28303.1

3. UDP-D-galactopyranose furanomutase (rxn00358_c0), EC 5.4.99.9
   UDP-galactose <-> UDP-D-galacto-1,4-furanose  (cytosol)
   Genes: EOT27086.1

4. UDPglucose:alpha-D-galactose-1-phosphate uridylyltransferase (rxn00701_c0), EC 2.7.7.12
   UDP-glucose + D-Galactose 1-phosphate <-> UDP-galactose + Glucose-1-phosphate  (cytosol)
   Genes: EOT21737.1

5. N-Acetyl-D-galactosamine 6-phosphate amidohydrolase (rxn03504_c0), EC 3.5.1.25
   N-Acetyl-D-galactosamine 6-phosphate + H2O <-> D-Galactosamine 6-phosphate + Acetate  (cytosol)
   Genes: EOT26083.1

6. a-galactosidase (stachyose) (rxn02596_c0), EC 3.2.1.22
   Stachyose + H2O -> Galactose + Melitose  (cytosol)
   Genes: EOT22280.1 or EOT25478.1 or EOT24689.1

7. melibiose galactohydrolase (rxn00817_c0), EC 3.2.1.22
   H2O + Melibiose <-> D-Glucose + Galactose  (cytosol)
   Genes: EOT22280.1 or EOT25478.1 or EOT24689.1

8. ATP:D-galactose 1-phosphotransferase (rxn00808_c0), EC 2.7.1.6
   ATP + Galactose -> ADP + H+ + D-Galactose 1-phosphate  (cytosol)
   Genes: EOT21738.1

9. UTP:alpha-D-galactose-1-phosphate uridylyltransferase (rxn00355_c0), EC 2.7.7.10
   D-Galactose 1-phosphate + UTP -> PPi + UDP-galactose  (cytosol)
   Genes: EOT21737.1

10. Raffinose galactohydrolase (rxn00818_c0), EC 3.2.1.22
   Melitose + H2O -> Sucrose + Galactose  (cytosol)
   Genes: EOT22280.1 or EOT25478.1 or EOT24689.1

11. Raffinose fructohydrolase (rxn01737_c0), EC 3.2.1.26
   H2O + Melitose -> D-Fructose + Melibiose  (cytosol)
   Genes: EOT25460.1

12. rxn03838 (rxn03838_c0), EC 3.2.1.22
   Manninotriose + H2O -> Galactose + Melibiose  (cytosol)
   Genes: EOT22280.1 or EOT25478.1 or EOT24689.1